# Cardiolipin Biosynthesis CL(14:0/15:1(9Z)/15:1(11Z)/22:0) (SMP0008019, PW008877)

Organism: Saccharomyces cerevisiae
Category: Metabolite Pathway / Metabolic

## Description
The biosynthesis of cardiolipin (CL) begins in the endoplasmic reticulum. Glycerone phosphate interacts with an NADPH resulting in the release of NADP and glycerol 3-phosphate. Glycerol 3-phosphate reacts with glycerol-3-phosphate O-acyltransferase resulting in the release of 1-acyl-sn-glycerol 3-phosphate (lysophosphatidic acid or LysoPA). The resulting compound reacts with an acyl-CoA via lysophosphatidate acyltransferase, resulting in the release of a phosphatidic acid (PA or 1,2-diacyl-sn-glycerol 3-phosphate). Phosphatidic acid is transported to the mitochondrial outer membrane. Once in, it gets transported into the mitochondrial inner membrane. The phosphatidic acid reacts with cytidine triphosphate through a phosphatidate cytidyltransferase resulting in the release of a CDP-diacylglycerol (CDP-DG). The resulting compound reacts with a glycerol 3-phosphate through a CDP-diacylglycerol-glycerol-3-phosphate 3-phosphatidyltransferase resulting in the release of cytidine monophosphate and phosphatidylglycerophosphate (PGP). PGP reacts with phosphatidylglycerophosphatase GEP4 resulting in the release of phosphatidylglycerol (PG). PG reacts with a CDP-DG through a cardiolipin synthase resulting in the release of CL and cytidine monophosphate. Cardiolipin remodelling begins with the removal of an acyl chain to form 1-monolysocardiolipin (1-MLCL) via the lipase Cld1p. This is followed by the enzyme Taz1p transferring an acyl chain from a phospholipid (e.g. phosphatidylcholine) to reform cardiolipin.

## Proteins
Glycerol-3-phosphate O-acyltransferase 2 (GPT2, P36148); Glycerol-3-phosphate O-acyltransferase 1 (SCT1, P32784); acyl-CoA:lyso-phospholipid acyltransferase (ALE1, Q08548); Probable 1-acyl-sn-glycerol-3-phosphate acyltransferase (SLC1, P33333); Lipase 4 (TGL4, P36165); Lysophosphatidic acid:oleoyl-CoA acyltransferase 1 (LOA1, Q06508); Lipase 5 (TGL5, Q12043); CDP-diacylglycerol--glycerol-3-phosphate 3-phosphatidyltransferase (PGS1, P25578); Phosphatidate cytidylyltransferase, mitochondrial (TAM41, P53230); Phosphatidylglycerophosphatase GEP4, mitochondrial (GEP4, P38812); Protein UPS1, mitochondrial (UPS1, Q05776); Mitochondrial distribution and morphology protein 34 (MDM34, P53083); Phosphatidate cytidylyltransferase (CDS1, P38221); Mitochondrial distribution and morphology protein 35 (MDM35, O60200); Maintenance of mitochondrial morphology protein 1 (MMM1, P41800); Mitochondrial distribution and morphology protein 10 (MDM10, P18409); Mitochondrial distribution and morphology protein 12 (MDM12, Q92328); Cardiolipin synthase (CMP-forming) (CRD1, Q07560); lipase Cldp1 (CENPK1137D_3078, N1P9W4); transacylase Taz1p (CENPK1137D_1833, N1NWI7)

## Metabolites
(2E)-Hexadecenoyl-CoA; 1-MLCL(0:0/16:0/16:0/16:0); 1-palmitoylglycerol 3-phosphate; 2-MLCL(16:0/16:0/16:0/0:0); CDP-DG(14:0/15:1(9Z)); CDP-DG(15:1(11Z)/22:0); CL(14:0/15:1(9Z)/15:1(11Z)/22:0); Coenzyme A; Cytidine monophosphate; Cytidine triphosphate; Glycerol 3-phosphate; Glycerone phosphate; Hydrogen Ion; NADP; NADPH; PA(14:0/15:1(9Z)); PG(16:0/16:0); PGP(16:0/16:0); Palmityl-CoA; Phosphate; Pyrophosphate; Water

## Steps
1. Hydrogen Ion + Glycerone phosphate + NADPH => NADP + Glycerol 3-phosphate
2. (2E)-Hexadecenoyl-CoA + Glycerol 3-phosphate => Coenzyme A + 1-palmitoylglycerol 3-phosphate; enzyme: Glycerol-3-phosphate O-acyltransferase (GPT2, SCT1)
3. Palmityl-CoA + 1-palmitoylglycerol 3-phosphate => Coenzyme A + PA(14:0/15:1(9Z)); enzyme: oleoyl-CoA: lysophosphatidate acyltransferase (LOA1, ALE1, TGL4, SLC1, TGL5)
4. Transport: PA(14:0/15:1(9Z)) [Mitochondrial Outer Membrane] => PA(14:0/15:1(9Z)) [Inner Membrane]; transporter: Ups1/Mdm35p heterodimer (UPS1, MDM35)
5. Transport: PA(14:0/15:1(9Z)) [Endoplasmic Reticulum] => PA(14:0/15:1(9Z)) [Mitochondrial Outer Membrane]; transporter: ERMES COMPLEX (MMM1, MDM12, MDM10, MDM34)
6. Cytidine triphosphate + PA(14:0/15:1(9Z)) + Hydrogen Ion => CDP-DG(14:0/15:1(9Z)) + Pyrophosphate; enzyme: Phosphatidate cytidylyltransferase (CDS1, TAM41); EC 2.7.7.41
7. CDP-DG(14:0/15:1(9Z)) + Glycerol 3-phosphate => Cytidine monophosphate + PGP(16:0/16:0) + Hydrogen Ion; enzyme: CDP-diacylglycerol--glycerol-3-phosphate 3-phosphatidyltransferase (PGS1); EC 2.7.8.5
8. Water + PGP(16:0/16:0) => PG(16:0/16:0) + Phosphate; enzyme: Phosphatidylglycerophosphatase GEP4, mitochondrial (GEP4); EC 3.1.3.27
9. PG(16:0/16:0) + CDP-DG(15:1(11Z)/22:0) => Cytidine monophosphate + Hydrogen Ion + CL(14:0/15:1(9Z)/15:1(11Z)/22:0); enzyme: Cardiolipin synthase (CMP-forming) (CRD1); EC 2.7.8.41
10. CL(14:0/15:1(9Z)/15:1(11Z)/22:0) => CL(14:0/15:1(9Z)/15:1(11Z)/22:0) (the change is not specified)
11. CL(14:0/15:1(9Z)/15:1(11Z)/22:0) => 1-MLCL(0:0/16:0/16:0/16:0); enzyme: lipase Cldp1 (CENPK1137D_3078)
12. 1-MLCL(0:0/16:0/16:0/16:0) => 2-MLCL(16:0/16:0/16:0/0:0)
13. 2-MLCL(16:0/16:0/16:0/0:0) => 2-MLCL(16:0/16:0/16:0/0:0) (the change is not specified)
14. 2-MLCL(16:0/16:0/16:0/0:0) => CL(14:0/15:1(9Z)/15:1(11Z)/22:0); enzyme: transacylase Taz1p (CENPK1137D_1833)

## References
PMID 8196651, PMID 7961476, PMID 15210723, PMID 7476212, PMID 8789261, PMID 9169874, PMID 11544256, PMID 8196765, PMID 24374639, PMID 7608137, PMID 1332308, PMID 8972579, PMID 8203164